AGORA2 Streptococcus mitis B6: Xenobiotics metabolism
Organism: Streptococcus mitis B6
21 reactions and 15 genes.

reaction | equation | compartment | EC | gene rule | PMID
alcophosphamide:NAD+ oxidoreductase | Aldophosphamide + H+ + NADH <=> Alcophosphamide + NAD+ | cytosol | - | YP_003446337.1 or smi_0275 or YP_003445356.1 or smi_0231 | -
2-carboxybenzaldehyde dehydrogenase | H2O + NAD+ + o-Formylbenzoic acid <=> 2 H+ + NADH + Phthalate | cytosol | - | YP_003446245.1 or smi_1133 | -
cis-3-Chloro-2-propene-1-ol:NAD+ oxidoreductase | cis-3-Chloro-2-propene-1-ol + NAD+ <=> cis-3-Chloroallyl aldehyde + H+ + NADH | cytosol | - | YP_003445356.1 or smi_0231 or YP_003446337.1 or smi_0275 | -
Cyromazine hydrolase | Cyclopropylmelamine + H2O + H+ <=> N-Cyclopropylammeline + Ammonium | cytosol | - | smi_1420 or YP_003446522.1 | -
N-Cyclopropylammeline Hydrolase | N-Cyclopropylammeline + H2O + H+ <=> N-Cyclopropylammelide + Ammonium | cytosol | - | smi_1420 or YP_003446522.1 | -
N-Cyclopropylammelide Hydrolase | N-Cyclopropylammelide + H2O + H+ <=> Cyanuric acid + Cyclopropylamine | cytosol | - | smi_1420 or YP_003446522.1 | -
Dichloromethane chloride-lyase (chloride-hydrolysing) | Dichloromethane + H2O <=> 2 Hydrochloric Acid + formaldehyde | cytosol | - | smi_1183 | -
formaldehyde:NAD+ oxidoreductase (mycothiol-formylating) | formaldehyde + Mycothiol + NAD+ <=> H+ + NADH + S-Formylmycothiol | cytosol | - | smi_1133 or YP_003446245.1 | -
5-deoxy-5-fluorocytidine aminohydrolase | 5-Deoxy-5-fluorocytidine + H2O + H+ <=> 5-Deoxy-5-fluorouridine + Ammonium | cytosol | - | smi_0869 | -
5-fluorouridine monophosphate:diphosphate phospho-alpha-D-ribosyl-transferase | 5-Fluorouracil + H+ + 5-Phospho-alpha-D-ribose 1-diphosphate <=> 5-Fluorouridine monophosphate + Diphosphate | cytosol | - | smi_0068 or YP_003445239.1 | -
Trichloroethanol:NAD+ Oxidoreductase | Chloral Hydrate + H+ + NADH => Trichloroethanol + H2O + NAD+ | cytosol | 1.1.1.1 | smi_0275 or YP_003446337.1 or smi_0231 or YP_003445356.1 | -
4-Hydroxymethylsalicylaldehyde: NAD+ Oxidoreductase | 2-Hydroxy-4-hydroxymethyl-benzaldehyde + H2O + NAD+ <=> 4-Hydroxymethylsalicylate + 2 H+ + NADH | cytosol | - | YP_003446245.1 or smi_1133 | -
1-Hydroxy-2-naphthaldehyde: NAD+ Oxidoreductase | 1-Hydroxy-2-naphthaldehyde + H2O + NAD+ <=> 1-Hydroxy-2-naphthoate + 2 H+ + NADH | cytosol | - | smi_1133 or YP_003446245.1 | -
4-hydroxy-5-phenyltetrahydro-1,3-oxazin-2-one:NAD+ oxidoreductase | 4-Hydroxy-5-phenyltetrahydro-1,3-oxazin-2-one + NAD+ <=> 5-Phenyl-1,3-oxazinane-2,4-dione + H+ + NADH | cytosol | - | YP_003445356.1 or smi_0231 or YP_003446337.1 or smi_0275 | -
3-Methylsalicylaldehyde: NAD+ Oxidoreductase | H2O + 2-Hydroxy-3-methylbenzaldehyde + NAD+ <=> 3-Methylsalicylate + 2 H+ + NADH | cytosol | - | smi_1133 or YP_003446245.1 | -
1-Naphthaldehyde: NAD+ Oxidoreductase | 1-Naphthaldehyde + H2O + NAD+ <=> alpha-Naphthoic acid + 2 H+ + NADH | cytosol | - | smi_1133 or YP_003446245.1 | -
2-Naphthaldehyde: NAD+ Oxidoreductase | 2-Naphthaldehyde + H2O + NAD+ <=> beta-Naphthoic acid + 2 H+ + NADH | cytosol | - | YP_003446245.1 or smi_1133 | -
2-phenyl-1,3-propanediol monocarbamate:NAD+ oxidoreductase | 2-Phenyl-1,3-propanediol monocarbamate + NAD+ <=> 3-Carbamoyl-2-phenylpropionaldehyde + H+ + NADH | cytosol | - | smi_0231 or YP_003445356.1 or smi_0275 or YP_003446337.1 | -
Triacetolactone lactonohydrolase | H2O + Triacetate lactone <=> Triacetate | cytosol | - | smi_0600 | -
trans-3-Chloro-2-propene-1-ol:NAD+ oxidoreductase | NAD+ + trans-3-Chloro-2-propene-1-ol <=> H+ + NADH + trans-3-Chloroallyl aldehyde | cytosol | - | smi_0231 or YP_003445356.1 or smi_0275 or YP_003446337.1 | -
ATP:viomycin O-phosphotransferase | ATP + Viomycin <=> ADP + H+ + O-Phosphoviomycin | cytosol | - | smi_0969 or YP_003446081.1 | -